# Cardiolipin Biosynthesis CL(8:0/10:0/i-14:0/i-14:0) (SMP0306629)

Organism: Mus musculus
Category: Metabolite Pathway / Metabolic

## Description
Cardiolipin (CL) is an important component of the inner mitochondrial membrane where it constitutes about 20% of the total lipid composition. It is essential for the optimal function of numerous enzymes that are involved in mitochondrial energy metabolism (Wikipedia). Cardiolipin biosynthesis occurs mainly in the mitochondria, but there also exists an alternative synthesis route for CDP-diacylglycerol that takes place in the endoplasmic reticulum. This second route may supplement this pathway. All membrane-localized enzymes are coloured dark green in the image. First, dihydroxyacetone phosphate (or glycerone phosphate) from glycolysis is used by the cytosolic enzyme glycerol-3-phosphate dehydrogenase [NAD(+)] to synthesize sn-glycerol 3-phosphate. Second, the mitochondrial outer membrane enzyme glycerol-3-phosphate acyltransferase esterifies an acyl-group to the sn-1 position of sn-glycerol 3-phosphate to form 1-acyl-sn-glycerol 3-phosphate (lysophosphatidic acid or LPA). Third, the enzyme 1-acyl-sn-glycerol-3-phosphate acyltransferase converts LPA into phosphatidic acid (PA or 1,2-diacyl-sn-glycerol 3-phosphate) by esterifying an acyl-group to the sn-2 position of the glycerol backbone. PA is then transferred to the inner mitochondrial membrane to continue cardiolipin synthesis. Fourth, magnesium-dependent phosphatidate cytidylyltransferase catalyzes the conversion of PA into CDP-diacylglycerol. Fifth, CDP-diacylglycerol--glycerol-3-phosphate 3-phosphatidyltransferase synthesizes phosphatidylglycerophosphate (PGP). Sixth, phosphatidylglycerophosphatase and protein-tyrosine phosphatase dephosphorylates PGP to form phosphatidylglycerol (PG). Last, cardiolipin synthase catalyzes the synthesis of cardiolipin by transferring a phosphatidyl group from a second CDP-diacylglycerol to PG. It requires a divalent metal cation cofactor.

## Proteins
Glycerol-3-phosphate dehydrogenase [NAD(+)], cytoplasmic (Gpd1, P13707); Glycerol-3-phosphate dehydrogenase [NAD(+)], cytoplasmic (Gpd1, Q5DTS5); 1-Acyl-sn-glycerol-3-phosphate acyltransferase epsilon (Agpat5, Q9D1E8); 1-acyl-sn-glycerol-3-phosphate acyltransferase epsilon (Agpat5, Q8CGN6); Phosphatidate cytidylyltransferase 2 (Cds2, Q99L43); Phosphatidate cytidylyltransferase 2 (Cds2, Q6NSU1); CDP-diacylglycerol--glycerol-3-phosphate 3-phosphatidyltransferase, mitochondrial (Pgs1, Q8BHF7); CDP-diacylglycerol--glycerol-3-phosphate 3-phosphatidyltransferase, mitochondrial (Pgs1, Q8R4R7); Phosphatidylglycerophosphatase and protein-tyrosine phosphatase 1 (Ptpmt1, Q66GT5); Phosphatidylglycerophosphatase and protein-tyrosine phosphatase 1 (Ptpmt1, Q9D622); Glycerol-3-phosphate acyltransferase; Cardiolipin synthase

## Genes in the diagram
Gpam, Crls1

## Metabolites
CDP-DG(i-14:0/i-14:0); Coenzyme A; Cytidine monophosphate; Cytidine triphosphate; Decanoyl-CoA; Dihydroxyacetone phosphate; Glycerol 3-phosphate; Hydrogen Ion; LysoPA(8:0/0:0); NAD; NADH; Octanoyl-CoA; PA(8:0/10:0); PG(16:0/16:0); Phosphate; Pyrophosphate; Water

## Reactions among these elements
1. Dihydroxyacetone phosphate + NADH => Glycerol 3-phosphate + NAD; catalysed by Glycerol-3-phosphate dehydrogenase [NAD(+)], cytoplasmic (Gpd1)
2. Octanoyl-CoA + Glycerol 3-phosphate => Coenzyme A + LysoPA(8:0/0:0); catalysed by Glycerol-3-phosphate acyltransferase (Gpam)

## References
PMID 3027100, PMID 3755721, PMID 3015943, PMID 1721057, PMID 16682971, PMID 16141072